Cationic antimicrobial peptide (CAMP) resistance - Lactiplantibacillus plantarum WCFS1
KEGG pathway lpl01503
Organism: Lactiplantibacillus plantarum WCFS1 (Prokaryotes > Bacteria > Bacilli > Lactiplantibacillus)
Projected from a reference pathway through KEGG orthologs, so not all of it need apply to this organism.
Class: Human Diseases > Drug resistance: antimicrobial

Cationic antimicrobial peptides (CAMPs) play an important role in host defense against microbial infection and are key components of the innate immune response. These are found among all classes of life ranging from prokaryotes to humans. In addition to the natural peptides, thousands of synthetic variants have been produced. CAMPs weaken the integrity of the bacterial inner and outer membranes and subsequently kill bacterial cells. On the other hand, bacteria have developed a number of mechanisms against CAMPs. These resistance mechanisms include decreased affinity to CAMPs by substitution of anionic cell surface constituents with cationic molecules; biosynthesis and crosslinking of cell envelope components; external trapping mechanisms that bind or neutralize the CAMPs by direct secretion of proteins, or the release of CAMPs binding molecules from the host cell surface; membrane efflux pumps; and production of peptidases.

## Interactions and regulation (reference wiring, genes placed by orthology)
- Key: -> activation, -| inhibition, => induced expression, =| repressed expression, --- binding, -+- dissociation, ..> indirect effect, -/- lost interaction, ... state change.
- dltD --- dltB
- dltC2/dltC1 --- D-Alanine

## Genes
- lytH (lp_1982): N-acetylmuramoyl-L-alanine amidase [K01448; EC 3.5.1.28]
- htrA (lp_0043): serine protease HtrA [K04771; EC 3.4.21.107]
- dltA (lp_2019): D-alanine-poly(phosphoribitol) ligase subunit 1 [K03367; EC 6.1.1.13]
- dltB (lp_2018): D-alanyl transfer protein DltB [K03739]
- dltC2 (lp_1406): D-alanine-poly(phosphoribitol) ligase, subunit 2 [K14188; EC 6.1.1.13]
- dltC1 (lp_2017): D-alanine-poly(phosphoribitol) ligase subunit 2 [K14188; EC 6.1.1.13]
- dltD (lp_2016): poly(glycerophosphate chain) D-alanine transfer protein DltD [K03740]
- lp_0690: hypothetical membrane protein [K14205; EC 2.3.2.3]
